AGORA2 Escherichia coli KTE214: O-glycan degradation
Organism: Escherichia coli KTE214
5 reactions and 3 genes.

reaction | equation | compartment | EC | gene rule | PMID
GD1b synthase | CMP-N-acetyl-beta-neuraminate(2-) + ganglioside GM1 <-> CMP + GD1b + H+ | cytosol | - | A173_RS17710 or WP_000347211.1 | -
GD2 synthase | N-Acetyl-D-galactosaminyl-1,4-beta-N-acetylneuraminyl-2,3-alpha-D- galactosyl-1,4-beta-D-glucosylceramide + CMP-N-acetyl-beta-neuraminate(2-) <-> CMP + GD2 + H+ | cytosol | - | A173_RS17710 or WP_000347211.1 | -
GQ1 synthase | CMP-N-acetyl-beta-neuraminate(2-) + GT1a <-> CMP + GQ1 + H+ | cytosol | - | WP_000347211.1 or A173_RS17710 | -
GT1b synthase | CMP-N-acetyl-beta-neuraminate(2-) + N-acetylneuraminosyl-D-galactosyl-N-acetyl-D-galactosaminyl-(N-acetylneuraminosyl)-D-galactosyl-D-glucosylceramide dianion <-> CMP + GT1b + H+ | cytosol | - | WP_000347211.1 or A173_RS17710 | -
Sialidase, Cytosol (Neu2) | GT1b + H2O -> N-acetylneuraminate + GD1b | cytosol | - | WP_000871498.1 | -

Genes: A173_RS17710, WP_000347211.1, WP_000871498.1